One subsystem of NT5024 (franciscozorrilla/melanie_screen_GEMs), a genome-scale metabolic model of an organism or community that the file does not name: 48 reactions and 20 genes.
The model file names no subsystems; reactions are grouped by the subsystem or pathway that their identifiers have in BiGG, VMH, KEGG or MetaCyc, so a group may be only a fragment of its pathway.

1. Acyl-CoA dehydrogenase (butanoyl-CoA), EC 1.3.99.3
   Butanoyl-CoA + FAD <-> Crotonoyl-CoA + FADH2  (cytosol)
   Genes: NZ_CP089331_1_1694 or NZ_CP089331_1_1706 or NZ_CP089331_1_2614

2. 3-hydroxyacyl-CoA dehydratase (3-hydroxybutanoyl-CoA), EC 4.2.1.55
   (S)-3-Hydroxybutanoyl-CoA <-> Crotonoyl-CoA + H2O  (cytosol)
   Genes: NZ_CP089331_1_1687 or NZ_CP089331_1_2616 or NZ_CP089331_1_2966

3. Acyl-CoA dehydrogenase (hexanoyl-CoA), EC 1.3.99.3
   FAD + Hexanoyl-CoA (n-C6:0CoA) <-> FADH2 + Trans-Hex-2-enoyl-CoA  (cytosol)
   Genes: NZ_CP089331_1_1694 or NZ_CP089331_1_1706 or NZ_CP089331_1_2614

4. 3-hydroxyacyl-CoA dehydratase (3-hydroxyhexanoyl-CoA), EC 4.2.1.74
   (S)-3-Hydroxyhexanoyl-CoA <-> H2O + Trans-Hex-2-enoyl-CoA  (cytosol)
   Genes: NZ_CP089331_1_1687 or NZ_CP089331_1_2616 or NZ_CP089331_1_2966

5. Acyl-CoA dehydrogenase (octanoyl-CoA), EC 1.3.99.3
   FAD + Octanoyl-CoA (n-C8:0CoA) <-> FADH2 + Trans-Oct-2-enoyl-CoA  (cytosol)
   Genes: NZ_CP089331_1_1694 or NZ_CP089331_1_1706

6. 3-hydroxyacyl-CoA dehydratase (3-hydroxyoctanoyl-CoA), EC 4.2.1.74
   (S)-3-Hydroxyoctanoyl-CoA <-> H2O + Trans-Oct-2-enoyl-CoA  (cytosol)
   Genes: NZ_CP089331_1_1687 or NZ_CP089331_1_2616 or NZ_CP089331_1_2966

7. Acyl-CoA dehydrogenase (decanoyl-CoA), EC 1.3.99.3
   Decanoyl-CoA (n-C10:0CoA) + FAD <-> Trans-Dec-2-enoyl-CoA + FADH2  (cytosol)
   Genes: NZ_CP089331_1_1694 or NZ_CP089331_1_1706

8. 3-hydroxyacyl-CoA dehydratase (3-hydroxydecanoyl-CoA), EC 4.2.1.74
   (S)-3-Hydroxydecanoyl-CoA <-> Trans-Dec-2-enoyl-CoA + H2O  (cytosol)
   Genes: NZ_CP089331_1_1687 or NZ_CP089331_1_2616 or NZ_CP089331_1_2966

9. Acyl-CoA dehydrogenase (dodecanoyl-CoA), EC 1.3.99.3
   Dodecanoyl-CoA (n-C12:0CoA) + FAD -> Trans-Dodec-2-enoyl-CoA + FADH2  (cytosol)
   Genes: NZ_CP089331_1_1694 or NZ_CP089331_1_1706

10. 3-hydroxyacyl-CoA dehydratase (3-hydroxydodecanoyl-CoA), EC 4.2.1.74
   (S)-3-Hydroxydodecanoyl-CoA <-> Trans-Dodec-2-enoyl-CoA + H2O  (cytosol)
   Genes: NZ_CP089331_1_1687 or NZ_CP089331_1_2616 or NZ_CP089331_1_2966

11. Acyl-CoA dehydrogenase (tetradecanoyl-CoA), EC 1.3.99.3
   FAD + Tetradecanoyl-CoA (n-C14:0CoA) <-> FADH2 + Trans-Tetradec-2-enoyl-CoA  (cytosol)
   Genes: NZ_CP089331_1_1694 or NZ_CP089331_1_1706

12. 3-cis-2-trans-enoyl-CoA isomerase, EC 5.3.3.8
   Tetradecenoyl-CoA (n-C14:1CoA) <-> Trans-Tetradec-2-enoyl-CoA  (cytosol)
   Genes: NZ_CP089331_1_1687 or NZ_CP089331_1_2427 or NZ_CP089331_1_2616 or NZ_CP089331_1_2966

13. 3-hydroxyacyl-CoA dehydratase (3-hydroxytetradecanoyl-CoA), EC 4.2.1.74
   (S)-3-Hydroxytetradecanoyl-CoA <-> H2O + Trans-Tetradec-2-enoyl-CoA  (cytosol)
   Genes: NZ_CP089331_1_1687 or NZ_CP089331_1_2616 or NZ_CP089331_1_2966

14. Acyl-CoA dehydrogenase (octadecanoyl-CoA)
   FAD + Stearoyl-CoA (n-C18:0CoA) <-> FADH2 + Trans-Octadec-2-enoyl-CoA  (cytosol)
   Genes: NZ_CP089331_1_1694 or NZ_CP089331_1_1706

15. 3-cis-2-trans-enoyl-CoA isomerase, EC 5.3.3.8
   Octadecenoyl-CoA (n-C18:1CoA) <-> Trans-Octadec-2-enoyl-CoA  (cytosol)
   Genes: NZ_CP089331_1_1687 or NZ_CP089331_1_2427 or NZ_CP089331_1_2616 or NZ_CP089331_1_2966

16. 3-hydroxyacyl-CoA dehydratase (3-hydroxyoctadecanoyl-CoA), EC 4.2.1.134
   (S)-3-Hydroxyoctadecanoyl-CoA <-> H2O + Trans-Octadec-2-enoyl-CoA  (cytosol)
   Genes: NZ_CP089331_1_1687 or NZ_CP089331_1_2616 or NZ_CP089331_1_2966

17. 3-cis-2-trans-enoyl-CoA isomerase, EC 5.3.3.8
   Hexadecenoyl-CoA (n-C16:1CoA) <-> Trans-Hexadec-2-enoyl-CoA  (cytosol)
   Genes: NZ_CP089331_1_1687 or NZ_CP089331_1_2427 or NZ_CP089331_1_2616 or NZ_CP089331_1_2966

18. Acyl-CoA dehydrogenase (hexadecanoyl-CoA), EC 1.3.99.3
   FAD + Palmitoyl-CoA (n-C16:0CoA) <-> FADH2 + Trans-Hexadec-2-enoyl-CoA  (cytosol)
   Genes: NZ_CP089331_1_1694 or NZ_CP089331_1_1706

19. 3-hydroxyacyl-CoA dehydratase (3-hydroxyhexadecanoyl-CoA), EC 4.2.1.74
   (S)-3-Hydroxyhexadecanoyl-CoA <-> H2O + Trans-Hexadec-2-enoyl-CoA  (cytosol)
   Genes: NZ_CP089331_1_1687 or NZ_CP089331_1_2616 or NZ_CP089331_1_2966

20. 3-hydroxyacyl-CoA dehydrogenase (acetoacetyl-CoA), EC 1.1.1.35
   (S)-3-Hydroxybutanoyl-CoA + NAD+ -> Acetoacetyl-CoA + H+ + NADH  (cytosol)
   Genes: NZ_CP089331_1_2427

21. Acetyl-CoA C-acetyltransferase, EC 2.3.1.9
   2 Acetyl-CoA <-> Acetoacetyl-CoA + CoA  (cytosol)

22. 3-hydroxyacyl-CoA dehydrogenase (3-oxohexanoyl-CoA), EC 1.1.1.35
   (S)-3-Hydroxyhexanoyl-CoA + NAD+ -> 3-Oxohexanoyl-CoA + H+ + NADH  (cytosol)
   Genes: NZ_CP089331_1_2427

23. Acetyl-CoA C-acyltransferase (butanoyl-CoA) (r), EC 2.3.1.9
   Acetyl-CoA + Butanoyl-CoA <-> 3-Oxohexanoyl-CoA + CoA  (cytosol)

24. 3-hydroxyacyl-CoA dehydrogenase (3-oxododecanoyl-CoA), EC 1.1.1.35
   (S)-3-Hydroxydodecanoyl-CoA + NAD+ -> 3-Oxododecanoyl-CoA + H+ + NADH  (cytosol)
   Genes: NZ_CP089331_1_2427

25. 3-hydroxyacyl-CoA dehydrogenase (3-oxotetradecanoyl-CoA), EC 1.1.1.35
   (S)-3-Hydroxytetradecanoyl-CoA + NAD+ -> 3-Oxotetradecanoyl-CoA + H+ + NADH  (cytosol)
   Genes: NZ_CP089331_1_2427

26. 3-hydroxyacyl-CoA dehydrogenase (3-oxohexadecanoyl-CoA), EC 1.1.1.35
   (S)-3-Hydroxyhexadecanoyl-CoA + NAD+ -> 3-Oxohexadecanoyl-CoA + H+ + NADH  (cytosol)
   Genes: NZ_CP089331_1_2427

27. Acetyl-CoA C-acyltransferase (tetradecanoyl-CoA) (r), EC 2.3.1.9
   Acetyl-CoA + Tetradecanoyl-CoA (n-C14:0CoA) <-> 3-Oxohexadecanoyl-CoA + CoA  (cytosol)

28. 3-hydroxyacyl-CoA dehydrogenase (3-oxooctadecanoyl-CoA), EC 1.1.1.35
   (S)-3-Hydroxyoctadecanoyl-CoA + NAD+ -> 3-Oxooctadecanoyl-CoA + H+ + NADH  (cytosol)
   Genes: NZ_CP089331_1_2427

29. Acetyl-CoA acyltransferase (hexadecanoyl-CoA), (r)
   3-Oxooctadecanoyl-CoA + CoA <-> Acetyl-CoA + Palmitoyl-CoA (n-C16:0CoA)  (cytosol)

30. Acetyl-CoA carboxylase, EC 6.4.1.2
   Acetyl-CoA + ATP + Bicarbonate -> ADP + H+ + Malonyl-CoA + Phosphate  (cytosol)
   Genes: NZ_CP089331_1_156 or NZ_CP089331_1_157 or NZ_CP089331_1_1883 or (NZ_CP089331_1_156 and NZ_CP089331_1_1883) or (NZ_CP089331_1_157 and NZ_CP089331_1_1883) or (NZ_CP089331_1_157 and NZ_CP089331_1_2349) or (NZ_CP089331_1_1883 and NZ_CP089331_1_2349) or (NZ_CP089331_1_157 and NZ_CP089331_1_1883 and NZ_CP089331_1_2349)

31. Malonyl-CoA-ACP transacylase, EC 2.3.1.86
   Acyl carrier protein + Malonyl-CoA <-> CoA + Malonyl-[acyl-carrier protein]  (cytosol)
   Genes: NZ_CP089331_1_1887 or NZ_CP089331_1_1889 or (NZ_CP089331_1_1887 and NZ_CP089331_1_1889) or (NZ_CP089331_1_1887 and NZ_CP089331_1_2520)

32. Fatty acid biosynthesis (n-C12:0)
   Acetoacetyl-ACP + 14 H+ + 4 Malonyl-[acyl-carrier protein] + 10 NADPH -> 4 Acyl carrier protein + 4 CO2 + Dodecanoyl-ACP (n-C12:0ACP) + 5 H2O + 10 NADP+  (cytosol)
   Genes: NZ_CP089331_1_2212

33. Acetyl-CoA ACP transacylase, EC 2.3.1.86
   Acyl carrier protein + Acetyl-CoA <-> Acetyl-ACP + CoA  (cytosol)
   Genes: NZ_CP089331_1_1889 or NZ_CP089331_1_2624 or (NZ_CP089331_1_2520 and NZ_CP089331_1_2624)

34. Beta-ketoacyl-ACP synthase, EC 2.3.1.86
   Acetyl-ACP + H+ + Malonyl-[acyl-carrier protein] -> Acyl carrier protein + Acetoacetyl-ACP + CO2  (cytosol)
   Genes: NZ_CP089331_1_1885 or NZ_CP089331_1_2624

35. Fatty acid biosynthesis (n-C14:0)
   Acetoacetyl-ACP + 17 H+ + 5 Malonyl-[acyl-carrier protein] + 12 NADPH -> 5 Acyl carrier protein + 5 CO2 + 6 H2O + Myristoyl-ACP (n-C14:0ACP) + 12 NADP+  (cytosol)
   Genes: NZ_CP089331_1_2212

36. Fatty acid biosynthesis (n-C14:1)
   Acetoacetyl-ACP + 16 H+ + 5 Malonyl-[acyl-carrier protein] + 11 NADPH -> 5 Acyl carrier protein + 5 CO2 + 6 H2O + 11 NADP+ + Cis-tetradec-7-enoyl-[acyl-carrier protein] (n-C14:1)  (cytosol)
   Genes: NZ_CP089331_1_2212

37. Fatty acid biosynthesis (n-C16:0)
   Acetoacetyl-ACP + 20 H+ + 6 Malonyl-[acyl-carrier protein] + 14 NADPH -> 6 Acyl carrier protein + 6 CO2 + 7 H2O + 14 NADP+ + Palmitoyl-ACP (n-C16:0ACP)  (cytosol)
   Genes: NZ_CP089331_1_2212

38. Fatty acid biosynthesis (n-C16:1)
   Acetoacetyl-ACP + 19 H+ + 6 Malonyl-[acyl-carrier protein] + 13 NADPH -> 6 Acyl carrier protein + 6 CO2 + 7 H2O + Cis-hexadec-9-enoyl-[acyl-carrier protein] (n-C16:1) + 13 NADP+  (cytosol)
   Genes: NZ_CP089331_1_2212

39. Fatty acid biosynthesis (n-C18:1)
   Acetoacetyl-ACP + 22 H+ + 7 Malonyl-[acyl-carrier protein] + 15 NADPH -> 7 Acyl carrier protein + 7 CO2 + 8 H2O + 15 NADP+ + Cis-octadec-11-enoyl-[acyl-carrier protein] (n-C18:1)  (cytosol)
   Genes: NZ_CP089331_1_2212

40. 3-hydroxy-myristoyl-ACP synthesis
   Dodecanoyl-ACP (n-C12:0ACP) + 2 H+ + Malonyl-[acyl-carrier protein] + NADPH -> (R)-3-Hydroxytetradecanoyl-[acyl-carrier protein] + Acyl carrier protein + CO2 + NADP+  (cytosol)
   Genes: NZ_CP089331_1_1885 or NZ_CP089331_1_2212 or (NZ_CP089331_1_1885 and NZ_CP089331_1_1886) or (NZ_CP089331_1_1885 and NZ_CP089331_1_2083)

41. Beta-ketoacyl-ACP synthase (2), EC 2.3.1.180
   Acetyl-CoA + H+ + Malonyl-[acyl-carrier protein] -> Acetoacetyl-ACP + CO2 + CoA  (cytosol)
   Genes: NZ_CP089331_1_1885 or NZ_CP089331_1_2624

42. Malonyl-ACP decarboxylase, EC 4.1.1.87
   H+ + Malonyl-[acyl-carrier protein] -> Acetyl-ACP + CO2  (cytosol)
   Genes: NZ_CP089331_1_1885 or NZ_CP089331_1_2624

43. CDP-Diacylglycerol pyrophostatase (Ecoli)
   H2O + 0.02 CDPdiacylglycerol (E coli) -> CMP + 2 H+ + 0.02 Phosphatidate (E.coli)  (cytosol)

44. CDP-Diacylglycerol synthetase (Ecoli)
   CTP + H+ + 0.02 Phosphatidate (E.coli) <-> Diphosphate + 0.02 CDPdiacylglycerol (E coli)  (cytosol)
   Genes: NZ_CP089331_1_2267

45. 3-hydroxyacyl-CoA dehydrogenase (3-oxooctanoyl-CoA), EC 1.1.1.35
   3-Oxooctanoyl-CoA + H+ + NADH <-> (S)-3-Hydroxyoctanoyl-CoA + NAD+  (cytosol)

46. 3-hydroxyacyl-CoA dehydrogenase (3-oxooctanoyl-CoA), EC 1.1.1.35
   (S)-3-Hydroxyoctanoyl-CoA + NAD+ -> 3-Oxooctanoyl-CoA + H+ + NADH  (cytosol)
   Genes: NZ_CP089331_1_2427

47. 3-hydroxyacyl-CoA dehydrogenase (3-oxodecanoyl-CoA), EC 1.1.1.35
   3-Oxodecanoyl-CoA + H+ + NADH <-> (S)-3-Hydroxydecanoyl-CoA + NAD+  (cytosol)

48. 3-hydroxyacyl-CoA dehydrogenase (3-oxodecanoyl-CoA), EC 1.1.1.35
   (S)-3-Hydroxydecanoyl-CoA + NAD+ -> 3-Oxodecanoyl-CoA + H+ + NADH  (cytosol)
   Genes: NZ_CP089331_1_2427

Genes: NZ_CP089331_1_156, NZ_CP089331_1_157, NZ_CP089331_1_1883, NZ_CP089331_1_2349, NZ_CP089331_1_1694, NZ_CP089331_1_1706, NZ_CP089331_1_2614, NZ_CP089331_1_1889, NZ_CP089331_1_2624, NZ_CP089331_1_2520, NZ_CP089331_1_2212, NZ_CP089331_1_1687, NZ_CP089331_1_2427, NZ_CP089331_1_2616, NZ_CP089331_1_2966, NZ_CP089331_1_2267, NZ_CP089331_1_1885, NZ_CP089331_1_1886, NZ_CP089331_1_2083, NZ_CP089331_1_1887

Subsystem: Membrane Lipid Metabolism